One subsystem of Catabacter (bioasp/seed2lp), a genome-scale metabolic model of Christensenella hongkongensis: 44 reactions and 14 genes.
The model file names no subsystems; reactions are grouped by the subsystem or pathway that their identifiers have in BiGG, VMH, KEGG or MetaCyc, so a group may be only a fragment of its pathway.

- 2 Acetyl-CoA ⇌ Acetoacetyl-CoA + CoA in the cytosol. Acetyl-CoA C-acetyltransferase (EC 2.3.1.9), encoded by WP_046443987.1.
- Acetoacetyl-CoA + H+ + NADH ⇌ (S)-3-Hydroxybutanoyl-CoA + NAD+ in the cytosol. 3-hydroxyacyl-CoA dehydrogenase (acetoacetyl-CoA) (EC 1.1.1.35), encoded by WP_046443989.1.
- (S)-3-Hydroxybutanoyl-CoA ⇌ Crotonoyl-CoA + H2O in the cytosol. 3-hydroxyacyl-CoA dehydratase (3-hydroxybutanoyl-CoA) (EC 4.2.1.55), encoded by WP_046443988.1.
- Butanoyl-CoA + FAD ⇌ Crotonoyl-CoA + FADH2 in the cytosol. Acyl-CoA dehydrogenase (butanoyl-CoA) (EC 1.3.99.3), encoded by WP_046444951.1.
- (S)-3-Hydroxybutanoyl-CoA + NAD+ → Acetoacetyl-CoA + H+ + NADH in the cytosol. 3-hydroxyacyl-CoA dehydrogenase (acetoacetyl-CoA) (EC 1.1.1.35), encoded by WP_052740331.1.
- Acetyl-CoA + Butanoyl-CoA ⇌ 3-Oxohexanoyl-CoA + CoA in the cytosol. Acetyl-CoA C-acyltransferase (butanoyl-CoA) (r) (EC 2.3.1.9), encoded by WP_046443987.1.
- 3-Oxohexanoyl-CoA + H+ + NADH ⇌ (S)-3-Hydroxyhexanoyl-CoA + NAD+ in the cytosol. 3-hydroxyacyl-CoA dehydrogenase (3-oxohexanoyl-CoA) (EC 1.1.1.35), encoded by WP_046443989.1.
- (S)-3-Hydroxyhexanoyl-CoA ⇌ H2O + Trans-Hex-2-enoyl-CoA in the cytosol. 3-hydroxyacyl-CoA dehydratase (3-hydroxyhexanoyl-CoA) (EC 4.2.1.74), encoded by WP_046443988.1.
- FAD + Hexanoyl-CoA (n-C6:0CoA) ⇌ FADH2 + Trans-Hex-2-enoyl-CoA in the cytosol. Acyl-CoA dehydrogenase (hexanoyl-CoA) (EC 1.3.99.3), encoded by WP_046444951.1.
- (S)-3-Hydroxyhexanoyl-CoA + NAD+ → 3-Oxohexanoyl-CoA + H+ + NADH in the cytosol. 3-hydroxyacyl-CoA dehydrogenase (3-oxohexanoyl-CoA) (EC 1.1.1.35), encoded by WP_052740331.1.
- Acetyl-CoA + Octanoyl-CoA (n-C8:0CoA) ⇌ 3-Oxodecanoyl-CoA + CoA in the cytosol. Acetyl-CoA C-acyltransferase (octanoyl-CoA) (r) (EC 2.3.1.9), no gene assigned.
- 3-Oxodecanoyl-CoA + H+ + NADH ⇌ (S)-3-Hydroxydecanoyl-CoA + NAD+ in the cytosol. 3-hydroxyacyl-CoA dehydrogenase (3-oxodecanoyl-CoA) (EC 1.1.1.35), encoded by WP_046443989.1.
- (S)-3-Hydroxydecanoyl-CoA ⇌ Trans-Dec-2-enoyl-CoA + H2O in the cytosol. 3-hydroxyacyl-CoA dehydratase (3-hydroxydecanoyl-CoA) (EC 4.2.1.74), encoded by WP_046443988.1.
- Decanoyl-CoA (n-C10:0CoA) + FAD ⇌ Trans-Dec-2-enoyl-CoA + FADH2 in the cytosol. Acyl-CoA dehydrogenase (decanoyl-CoA) (EC 1.3.99.3), encoded by WP_046444951.1.
- (S)-3-Hydroxydecanoyl-CoA + NAD+ → 3-Oxodecanoyl-CoA + H+ + NADH in the cytosol. 3-hydroxyacyl-CoA dehydrogenase (3-oxodecanoyl-CoA) (EC 1.1.1.35), encoded by WP_052740331.1.
- Acetyl-CoA + ATP + Bicarbonate → ADP + H+ + Malonyl-CoA + Phosphate in the cytosol. Acetyl-CoA carboxylase (EC 6.4.1.2), encoded by WP_046442193.1 and WP_046444097.1 and WP_046444099.1 and WP_046444100.1 and WP_082103528.1.
- Acyl carrier protein + Malonyl-CoA ⇌ CoA + Malonyl-[acyl-carrier protein] in the cytosol. Malonyl-CoA-ACP transacylase (EC 2.3.1.86), encoded by WP_046444094.1 and WP_082103515.1.
- Acetyl-ACP + H+ + Malonyl-[acyl-carrier protein] → Acyl carrier protein + Acetoacetyl-ACP + CO2 in the cytosol. Beta-ketoacyl-ACP synthase (EC 2.3.1.86), encoded by WP_046444092.1 or WP_046444096.1.
- Acyl carrier protein + Acetyl-CoA ⇌ Acetyl-ACP + CoA in the cytosol. Acetyl-CoA ACP transacylase (EC 2.3.1.86), encoded by WP_046444092.1 or WP_046444096.1 or (WP_046444092.1 and WP_082103515.1).
- Acetyl-CoA + H+ + Malonyl-[acyl-carrier protein] → Acetoacetyl-ACP + CO2 + CoA in the cytosol. Beta-ketoacyl-ACP synthase (2) (EC 2.3.1.180), encoded by WP_046444092.1 or WP_046444096.1.
- H+ + Malonyl-[acyl-carrier protein] → Acetyl-ACP + CO2 in the cytosol. Malonyl-ACP decarboxylase (EC 4.1.1.87), encoded by WP_046444092.1 or WP_046444096.1.
- FAD + Octanoyl-CoA (n-C8:0CoA) ⇌ FADH2 + Trans-Oct-2-enoyl-CoA in the cytosol. Acyl-CoA dehydrogenase (octanoyl-CoA) (EC 1.3.99.3), encoded by WP_046444951.1.
- (S)-3-Hydroxyoctanoyl-CoA ⇌ H2O + Trans-Oct-2-enoyl-CoA in the cytosol. 3-hydroxyacyl-CoA dehydratase (3-hydroxyoctanoyl-CoA) (EC 4.2.1.74), encoded by WP_046443988.1.
- Dodecanoyl-CoA (n-C12:0CoA) + FAD → Trans-Dodec-2-enoyl-CoA + FADH2 in the cytosol. Acyl-CoA dehydrogenase (dodecanoyl-CoA) (EC 1.3.99.3), encoded by WP_046444951.1.
- (S)-3-Hydroxydodecanoyl-CoA ⇌ Trans-Dodec-2-enoyl-CoA + H2O in the cytosol. 3-hydroxyacyl-CoA dehydratase (3-hydroxydodecanoyl-CoA) (EC 4.2.1.74), encoded by WP_046443988.1.
- FAD + Tetradecanoyl-CoA (n-C14:0CoA) ⇌ FADH2 + Trans-Tetradec-2-enoyl-CoA in the cytosol. Acyl-CoA dehydrogenase (tetradecanoyl-CoA) (EC 1.3.99.3), encoded by WP_046444951.1.
- Tetradecenoyl-CoA (n-C14:1CoA) ⇌ Trans-Tetradec-2-enoyl-CoA in the cytosol. 3-cis-2-trans-enoyl-CoA isomerase (EC 5.3.3.8), encoded by WP_046443988.1 or WP_052740331.1.
- (S)-3-Hydroxytetradecanoyl-CoA ⇌ H2O + Trans-Tetradec-2-enoyl-CoA in the cytosol. 3-hydroxyacyl-CoA dehydratase (3-hydroxytetradecanoyl-CoA) (EC 4.2.1.74), encoded by WP_046443988.1.
- FAD + Palmitoyl-CoA (n-C16:0CoA) ⇌ FADH2 + Trans-Hexadec-2-enoyl-CoA in the cytosol. Acyl-CoA dehydrogenase (hexadecanoyl-CoA) (EC 1.3.99.3), encoded by WP_046444951.1.
- Hexadecenoyl-CoA (n-C16:1CoA) ⇌ Trans-Hexadec-2-enoyl-CoA in the cytosol. 3-cis-2-trans-enoyl-CoA isomerase (EC 5.3.3.8), encoded by WP_046443988.1 or WP_052740331.1.
- (S)-3-Hydroxyhexadecanoyl-CoA ⇌ H2O + Trans-Hexadec-2-enoyl-CoA in the cytosol. 3-hydroxyacyl-CoA dehydratase (3-hydroxyhexadecanoyl-CoA) (EC 4.2.1.74), encoded by WP_046443988.1.
- FAD + Stearoyl-CoA (n-C18:0CoA) ⇌ FADH2 + Trans-Octadec-2-enoyl-CoA in the cytosol. Acyl-CoA dehydrogenase (octadecanoyl-CoA), encoded by WP_046444951.1.
- Octadecenoyl-CoA (n-C18:1CoA) ⇌ Trans-Octadec-2-enoyl-CoA in the cytosol. 3-cis-2-trans-enoyl-CoA isomerase (EC 5.3.3.8), encoded by WP_046443988.1 or WP_052740331.1.
- (S)-3-Hydroxyoctadecanoyl-CoA ⇌ H2O + Trans-Octadec-2-enoyl-CoA in the cytosol. 3-hydroxyacyl-CoA dehydratase (3-hydroxyoctadecanoyl-CoA) (EC 4.2.1.134), encoded by WP_046443988.1.
- 3-Oxooctanoyl-CoA + H+ + NADH ⇌ (S)-3-Hydroxyoctanoyl-CoA + NAD+ in the cytosol. 3-hydroxyacyl-CoA dehydrogenase (3-oxooctanoyl-CoA) (EC 1.1.1.35), encoded by WP_046443989.1.
- (S)-3-Hydroxyoctanoyl-CoA + NAD+ → 3-Oxooctanoyl-CoA + H+ + NADH in the cytosol. 3-hydroxyacyl-CoA dehydrogenase (3-oxooctanoyl-CoA) (EC 1.1.1.35), encoded by WP_052740331.1.
- 3-Oxododecanoyl-CoA + H+ + NADH ⇌ (S)-3-Hydroxydodecanoyl-CoA + NAD+ in the cytosol. 3-hydroxyacyl-CoA dehydrogenase (3-oxododecanoyl-CoA) (EC 1.1.1.35), encoded by WP_046443989.1.
- (S)-3-Hydroxydodecanoyl-CoA + NAD+ → 3-Oxododecanoyl-CoA + H+ + NADH in the cytosol. 3-hydroxyacyl-CoA dehydrogenase (3-oxododecanoyl-CoA) (EC 1.1.1.35), encoded by WP_052740331.1.
- 3-Oxotetradecanoyl-CoA + H+ + NADH ⇌ (S)-3-Hydroxytetradecanoyl-CoA + NAD+ in the cytosol. 3-hydroxyacyl-CoA dehydrogenase (3-oxotetradecanoyl-CoA) (EC 1.1.1.35), encoded by WP_046443989.1.
- (S)-3-Hydroxytetradecanoyl-CoA + NAD+ → 3-Oxotetradecanoyl-CoA + H+ + NADH in the cytosol. 3-hydroxyacyl-CoA dehydrogenase (3-oxotetradecanoyl-CoA) (EC 1.1.1.35), encoded by WP_052740331.1.
- 3-Oxohexadecanoyl-CoA + H+ + NADH ⇌ (S)-3-Hydroxyhexadecanoyl-CoA + NAD+ in the cytosol. 3-hydroxyacyl-CoA dehydrogenase (3-oxohexadecanoyl-CoA) (EC 1.1.1.35), encoded by WP_046443989.1.
- (S)-3-Hydroxyhexadecanoyl-CoA + NAD+ → 3-Oxohexadecanoyl-CoA + H+ + NADH in the cytosol. 3-hydroxyacyl-CoA dehydrogenase (3-oxohexadecanoyl-CoA) (EC 1.1.1.35), encoded by WP_052740331.1.
- 3-Oxooctadecanoyl-CoA + H+ + NADH ⇌ (S)-3-Hydroxyoctadecanoyl-CoA + NAD+ in the cytosol. 3-hydroxyacyl-CoA dehydrogenase (3-oxooctadecanoyl-CoA), peroxisomal (EC 1.1.1.35), encoded by WP_046443989.1.
- (S)-3-Hydroxyoctadecanoyl-CoA + NAD+ → 3-Oxooctadecanoyl-CoA + H+ + NADH in the cytosol. 3-hydroxyacyl-CoA dehydrogenase (3-oxooctadecanoyl-CoA) (EC 1.1.1.35), encoded by WP_052740331.1.

Subsystem: Membrane Lipid Metabolism